One subsystem of 1502943.3 (emmamglass/ProbioticsAndWomensHealth), a genome-scale metabolic model of Veillonella seminalis: 7 reactions and 7 genes.
The model file names no subsystems; reactions are grouped by the subsystem or pathway that their identifiers have in BiGG, VMH, KEGG or MetaCyc, so a group may be only a fragment of its pathway.
Gene identifiers with a prefix, such as caer:CSV91_00035, appear to be sequence matches in KEGG and can belong to other species.

1. 4-Carboxymuconolactone carboxy-lyase, EC 4.1.1.44
   4-Carboxymuconolactone + H+ → 3-oxoadipate-enol-lactone + CO2  (cytosol)
   Genes: caer:CSV91_00035 or vbc:C5Q97_18630 or gap:GAPWK_1491

2. 4-Hydroxy-4-Methyl-2-Oxoglutarate Pyruvate-Lyase (Pyruvate-Forming), EC 4.1.3.17
   Parapyruvate ⇌ 2 Pyruvate  (cytosol)
   Genes: shy:SHJG_8733

3. 4-Carboxy-4-Hydroxy-2-Oxoadipate Oxaloacetate-Lyase (Pyruvate-Forming), EC 4.1.3.17
   4-Carboxy-4-hydroxy-2-oxoadipate ⇌ Pyruvate + Oxaloacetate  (cytosol)
   Genes: shy:SHJG_8733

4. Catechol:oxygen 2,3-oxidoreductase(decyclizing), EC 1.13.11.2
   Catechol + O2 → 2-Hydroxymuconic semialdehyde + H+  (cytosol)
   Genes: hyz:AXW84_08185

5. 2,3-dihydroxybenzenesulfonate 2,3-dioxygenase, EC 1.13.11.2
   3-Sulfocatechol + H2O + O2 → 2-Hydroxymuconate + 2 H+ + Sulfite  (cytosol)
   Genes: hyz:AXW84_08185

6. 4-oxalocrotonate tautomerase, EC 5.3.2.-, 5.3.2.6
   2-Hydroxymuconate ⇌ 4-Oxalocrotonate  (cytosol)
   Genes: vat:B7L28_05170

7. 2-Carboxy-2,5-dihydro-5-oxofuran-2-acetate lyase (decyclizing), EC 5.5.1.2
   4-Carboxymuconolactone → 3-Carboxy-cis,cis-muconate + H+  (cytosol)
   Genes: puf:UFO1_0711

Genes: caer:CSV91_00035, vbc:C5Q97_18630, gap:GAPWK_1491, shy:SHJG_8733, hyz:AXW84_08185, vat:B7L28_05170, puf:UFO1_0711

Subsystem: Benzoate degradation